One subsystem of reduced_model_S14 (LewisLabUCSD/iCHO3K), a genome-scale metabolic model of an organism or community that the file does not name: 38 reactions and 59 genes.

1. pcorem3 transport
   (galnac)1 (glcnac)1 (man)1 (ser/thr)1-Phosphate [endoplasmic reticulum] → (galnac)1 (glcnac)1 (man)1 (ser/thr)1-Phosphate [Golgi apparatus]
   Genes: Sar1b or (Sar1a and Sec13 and Sec31a) or (Sec31b and Sec23a) or (Sec23b and Sec24c) or Sec24a or Sec24b or Sec24d

2. protein-O-mannose CDP-ribitoltransferase
   (galnac)1 (glcnac)1 (man)1 (ser/thr)1-Phosphate + cdp-ribitol → rbtlpgalnmser + CDP  (Golgi apparatus)
   Genes: Fktn

3. protein-O-mannose CDP-ribitoltransferase
   cdp-ribitol + rbtlpgalnmser → CDP + rbtlprbtlpgalnmser  (Golgi apparatus)
   Genes: LOC113837384

4. UDP-D-Xylose:Ribitol-5-Phosphate Beta1,4-Xylosyltransferase
   udp-d-xylose + rbtlprbtlpgalnmser → udp c9h11n2o12p2 + xylrbtlprbtlpgalnmser  (Golgi apparatus)
   Genes: Rxylt1

5. UDP-GlcNAc:BetaGal Beta-1,3-N-Acetylglucosaminyltransferase
   udp-n-acetyl-d-glucosamine + xylrbtlprbtlpgalnmser → udp c9h11n2o12p2 + nxylrbtlprbtlpgalnmser  (Golgi apparatus)
   Genes: B3gnt2 or B3gnt4 or B3gnt3

6. LARGE Xylosyl- And Glucuronyltransferase
   nxylrbtlprbtlpgalnmser + udp-d-xylose → udp c9h11n2o12p2 + alpha dystroglycan  (Golgi apparatus)
   Genes: Large1 or Large2

7. Galactosylceramide Sulfotransferase
   d-galactosyl-n-acylsphingosine + 3'-phosphoadenosine 5'-phosphosulfate; (2r,3s,4r,5r)-5-(6-amino-9h-purin-9-yl)-4-hydroxy-2-({[(sulfonatooxy)phosphinato]oxy}methyl)oxolan-3-yl phosphate → H+ + sulfatide galactocerebroside + adenosine 3',5'-bismonophosphate  (lysosome)
   Genes: Gal3st1

8. Beta-Galactoside Alpha-2, 3-Sialyltransferase
   cmp-n-acetylneuraminate + gibberellin a1(1-) → H+ + cmp c9h12n3o8p + gm1b  (cytosol)
   Genes: LOC113830741 or St3gal4 or St3gal2

9. HMR 0823
   cmp-n-acetylneuraminate + gm1b → H+ + cmp c9h12n3o8p + n-acetylneuraminosyl-d-galactosyl-n-acetyl-d-galactosaminyl-(n-acetylneuraminosyl)-d-galactosyl-d-glucosylceramide dianion  (cytosol)
   Genes: St6galnac5 or St6galnac4 or St6galnac6 or St6galnac3

10. Beta-Galactosidase
   h2o + gibberellin a1(1-) → d-galactose + gibberellin a2  (cytosol)
   Genes: Lct or Glb1l or Glb1

11. Lactosylceramide Alpha-2, 3-Sialyltransferase
   cmp-n-acetylneuraminate + gibberellin a2 → H+ + cmp c9h12n3o8p + n-acetyl-beta-d-galactosaminyl-(1->4)-[alpha-n-acetylneuraminosyl-(2->3)]-beta-d-galactosyl-beta-d-glucosyl-(1<->1)-ceramide anion  (cytosol)
   Genes: LOC113836690 or St3gal5

12. Beta-N-Acetylhexosaminidase
   h2o + n-acetyl-beta-d-galactosaminyl-(1->4)-[alpha-n-acetylneuraminosyl-(2->3)]-beta-d-galactosyl-beta-d-glucosyl-(1<->1)-ceramide anion → n-acetyl-d-galactosamine + alpha-n-acetylneuraminosyl-(2->3)-beta-d-galactosyl-(1->4)-beta-d-glucosylceramide(1-); gm3  (cytosol)
   Genes: LOC100756663 or LOC100756951 or LOC100766960 or Hexd or Hexa

13. Exo-Alpha-Sialidase
   h2o + alpha-n-acetylneuraminosyl-(2->3)-beta-d-galactosyl-(1->4)-beta-d-glucosylceramide(1-); gm3 → n-acetylneuraminate + galactosyl glucosyl ceramide  (cytosol)
   Genes: Neu2 or Neu3 or Neu4 or Neu1

14. GapFill-R04018
   n-acetylneuraminate + d-galactosyl-n-acylsphingosine ⇌ h2o + gm4-pool  (cytosol)
   Genes: Neu3 or Neu2 or Neu1 or Neu4

15. Lactosylceramide Alpha-2, 3-Sialyltransferase
   cmp-n-acetylneuraminate + galactosyl glucosyl ceramide → H+ + cmp c9h12n3o8p + alpha-n-acetylneuraminosyl-(2->3)-beta-d-galactosyl-(1->4)-beta-d-glucosylceramide(1-); gm3  (cytosol)
   Genes: St3gal5

16. Lactosylceramide 1, 3-N-Acetyl-Beta-D-Glucosaminyltransferase
   udp-n-acetyl-d-glucosamine + galactosyl glucosyl ceramide → H+ + udp c9h11n2o12p2 + lactotriaosylceramide  (cytosol)
   Genes: B3gnt5

17. HMR 0875
   udpgalactose + lactotriaosylceramide → H+ + udp c9h11n2o12p2 + paragloboside  (cytosol)
   Genes: B4galt1 or B4galt2 or B4galt4 or B4galt3

18. N-Acetyllactosaminide Beta-1, 3-N-Acetylglucosaminyltransferase
   udp-n-acetyl-d-glucosamine + paragloboside → H+ + udp c9h11n2o12p2 + nlc5cer  (cytosol)
   Genes: B3gnt2 or B4gat1 or B3gnt4 or B3gnt3

19. HMR 0890
   udpgalactose + nlc5cer → H+ + udp c9h11n2o12p2 + nLc6Cer  (cytosol)
   Genes: B4galt1 or B4galt2 or B4galt4 or B4galt3

20. HMR_0898
   gdp-l-fucose + nLc6Cer → H+ + gdp c10h12n5o11p2 + vi2fuc-nlc6  (cytosol)
   Genes: Fut1 or LOC113836307

21. Fucosylgalactoside 3-Alpha-Galactosyltransferase
   udpgalactose + vi2fuc-nlc6 → H+ + udp c9h11n2o12p2 + (gal)4 (glc)1 (glcnac)2 (lfuc)1 (cer)1 (14)  (cytosol)
   Genes: Abo or Abo

22. Lactosylceramide Alpha-2, 3-Sialyltransferase
   cmp-n-acetylneuraminate + gibberellin a1(1-) → H+ + cmp c9h12n3o8p + ganglioside gm1  (cytosol)
   Genes: St3gal5

23. Beta-Galactosidase
   h2o + ganglioside gm1 → d-galactose + n-acetyl-beta-d-galactosaminyl-(1->4)-[alpha-n-acetylneuraminosyl-(2->3)]-beta-d-galactosyl-beta-d-glucosyl-(1<->1)-ceramide anion  (cytosol)
   Genes: Lct or Glb1l or Glb1

24. Beta-Galactoside Alpha-2, 3-Sialyltransferase
   cmp-n-acetylneuraminate + ganglioside gm1 → H+ + cmp c9h12n3o8p + n-acetylneuraminosyl-d-galactosyl-n-acetyl-d-galactosaminyl-(n-acetylneuraminosyl)-d-galactosyl-d-glucosylceramide dianion  (cytosol)
   Genes: LOC113830741 or St3gal4 or St3gal2

25. Beta-Galactoside Alpha-2, 3-Sialyltransferase
   cmp-n-acetylneuraminate + gd1b → H+ + cmp c9h12n3o8p + gt1b  (cytosol)
   Genes: LOC113830741 or St3gal4 or St3gal2

26. Alpha-N-Acetylneuraminate Alpha-2, 8-Sialyltransferase
   cmp-n-acetylneuraminate + gt1a → H+ + cmp c9h12n3o8p + gq1b  (cytosol)
   Genes: St8sia1

27. Exo-Alpha-Sialidase
   h2o + gq1b → n-acetylneuraminate + gt1b  (cytosol)
   Genes: Neu2 or Neu3 or Neu1

28. RE2677
   udpgalactose + n-acylsphingosine → H+ + udp c9h11n2o12p2 + d-galactosyl-n-acylsphingosine  (Golgi apparatus)
   Genes: LOC100757466

29. RE2677
   n-acylsphingosine + udpgalactose → H+ + udp c9h11n2o12p2 + d-galactosyl-n-acylsphingosine  (endoplasmic reticulum)
   Genes: LOC100772408 or B4galt6

30. Alpha-Galactosidase
   h2o + trihexosyl ceramide → d-galactose + galactosyl glucosyl ceramide  (cytosol)
   Genes: Gla

31. Globotriaosylceramide 3-Beta-N-Acetylgalactosaminyltransferase
   trihexosyl ceramide + udp-n-acetyl-d-galactosamine → H+ + udp c9h11n2o12p2 + globoside  (cytosol)
   Genes: B3galnt1

32. Beta-N-Acetylhexosaminidase
   h2o + globoside → n-acetyl-d-galactosamine + trihexosyl ceramide  (cytosol)
   Genes: LOC100756663 or LOC100756951 or LOC100766960 or Hexd or Hexa

33. Globoside Alpha-N-Acetylgalactosaminyltransferase
   globoside + udp-n-acetyl-d-galactosamine → H+ + udp c9h11n2o12p2 + n-acetyl-d-galactosaminyl-n-acetyl-d-galactosaminyl-1,3-d-galactosyl-1,4-d-galactosyl-1,4-d-glucosylceramide  (cytosol)
   Genes: Gbgt1

34. Alpha-N-Acetylgalactosaminidase
   h2o + n-acetyl-d-galactosaminyl-n-acetyl-d-galactosaminyl-1,3-d-galactosyl-1,4-d-galactosyl-1,4-d-glucosylceramide → n-acetyl-d-galactosamine + globoside  (cytosol)
   Genes: Naga

35. Globotriaosylceramide 3-Beta-N-Acetylgalactosaminyltransferase
   udp-n-acetyl-d-galactosamine + trihexosyl ceramide → H+ + udp c9h11n2o12p2 + globoside  (lysosome)
   Genes: B3galnt1

36. Beta-N-Acetylhexosaminidase
   h2o + globoside → n-acetyl-d-galactosamine + trihexosyl ceramide  (lysosome)
   Genes: LOC100756663 or LOC100756951 or LOC100766960 or Hexd or Hexa

37. HMR 0835
   gm2a + n-acetyl-beta-d-galactosaminyl-(1->4)-[alpha-n-acetylneuraminosyl-(2->3)]-beta-d-galactosyl-beta-d-glucosyl-(1<->1)-ceramide anion → gm2a:gm2-ganglioside  (lysosome)
   Genes: Gm2a

38. Beta-N-Acetylhexosaminidase
   h2o + gm2a:gm2-ganglioside → gm2a + n-acetyl-d-galactosamine + alpha-n-acetylneuraminosyl-(2->3)-beta-d-galactosyl-(1->4)-beta-d-glucosylceramide(1-); gm3  (lysosome)
   Genes: LOC100756663 or LOC100756951 or LOC100766960 or Hexd or Hexa

Genes: Large1, Large2, Sar1b, Sar1a, Sec13, Sec31a, Sec31b, Sec23a, Sec23b, Sec24c, Sec24a, Sec24b, Sec24d, LOC113837384, Fktn, B3gnt2, B3gnt4, B3gnt3, Rxylt1, Neu3, Neu2, Neu1, Neu4, Gal3st1, Gla, B3galnt1, LOC100756663, LOC100756951, LOC100766960, Hexd, Hexa, Gbgt1, Naga, LOC113830741, St3gal4, St3gal2, Lct, Glb1l, Glb1, St3gal5, St6galnac5, St6galnac4, St6galnac6, St6galnac3, Gm2a, LOC113836690, St8sia1, B3gnt5, B4galt1, B4galt2, B4galt4, B4galt3, B4gat1, Fut1, LOC113836307, Abo, LOC100757466, LOC100772408, B4galt6

Subsystem: GLYCOSPHINGOLIPID METABOLISM